One subsystem of 1496.3066.PATRIC.KEGGprot.bhi (csbl/cdifficile_diet_interactions), a genome-scale metabolic model of an organism or community that the file does not name: 16 reactions and 32 genes.
The model file names no subsystems; reactions are grouped by the subsystem or pathway that their identifiers have in BiGG, VMH, KEGG or MetaCyc, so a group may be only a fragment of its pathway.
Identifiers like cdc:CD196_2876 are KEGG genes, often of other species, which seem to stand in for this genome's matching genes.

reaction | equation | compartment | EC | gene rule | PMID
ATP:(R)-glycerate 2-phosphotransferase | Glycerate + ATP <=> 2-Phospho-D-glycerate + ADP + H+ | cytosol | 2.7.1.-, 2.7.1.165, 2.7.1.31 | cdc:CD196_2876 or caer:CSV91_07250 | -
Phosphoglucomutase | Ribose 1-phosphate <=> alpha-D-Ribose 5-phosphate | cytosol | 5.4.2.2, 5.4.2.7 | cdc:CD196_1083 or cdf:CD630_27800 or cdf:CD630_15770 or salx:SALLE_v1c03860 | -
Transketolase | D-Xylulose5-phosphate + alpha-D-Ribose 5-phosphate <=> Sedoheptulose7-phosphate + Glyceraldehyde3-phosphate | cytosol | 2.2.1.1 | rfa:A3L23_04943 or cdf:CD630_23210 or cdf:CD630_34590 or cdf:CD630_23220 or cdf:CD630_34600 or apv:Apar_0129 | -
D-Fructose 6-phosphate:D-glyceraldehyde-3-phosphate glycolaldehyde transferase | D-Xylulose5-phosphate + D-Erythrose4-phosphate <=> 6-O-phosphonato-beta-D-fructofuranose + Glyceraldehyde3-phosphate | cytosol | 2.2.1.1 | rfa:A3L23_04943 or cdf:CD630_23210 or cdf:CD630_34590 or cdf:CD630_23220 or cdf:CD630_34600 or apv:Apar_0129 | -
Transaldolase | Glyceraldehyde3-phosphate + Sedoheptulose7-phosphate <=> D-fructose-6-phosphate + D-Erythrose4-phosphate | cytosol | 2.2.1.2 | cdf:CD630_23290 or jeh:EJN90_09355 or pbq:C3V37_00130 | -
2-Dehydro-3-Deoxy-D-Gluconate-6-Phosphate D-Glyceraldehyde-3-Phosphate-Lyase | 2-Keto-3-deoxy-6-phosphogluconate <=> Pyruvate + Glyceraldehyde3-phosphate | cytosol | 4.1.2.-, 4.1.2.14 | cdc:CD196_3441 or str:Sterm_0677 | -
2-Deoxy-D-Ribose-5-Phosphate Acetaldehyde-Lyase (D-Glyceraldehyde-3-Phosphate-Forming) | deoxyribose-5-phosphate <=> Acetaldehyde + Glyceraldehyde3-phosphate | cytosol | 4.1.2.4 | cdf:CD630_15020 | -
D-Arabino-Hex-3-Ulose-6-Phosphate Isomerase | D-arabino-6-Phospho-hex-3-ulose <=> 6-O-phosphonato-beta-D-fructofuranose | cytosol | 5.3.1.27 | ast:Asulf_00165 or mfv:Mfer_1158 | -
2-Deoxy-D-ribose 1-phosphate 1,5-phosphomutase | deoxyribose-1-phosphate <=> deoxyribose-5-phosphate | cytosol | 5.4.2.7 | cdc:CD196_1083 | -
Deoxyribokinase | ADP + H+ + deoxyribose-5-phosphate <=> Thyminose + ATP | cytosol | 2.7.1.15 | cdc:CD196_0315 or mbj:KQ51_01759 or pvl:AOB99_08105 | -
Ribokinase | D-Ribose + ATP <=> ADP + H+ + ribose-5-phosphate | cytosol | 2.7.1.15 | cdc:CD196_0315 or mbj:KQ51_01759 or pvl:AOB99_08105 | -
5-phosphoribose isomerase | ribose-5-phosphate <=> D-Ribulose5-phosphate | cytosol | 5.3.1.6 | cdf:CD630_34800 or cdf:CD630_23200 or hor:Hore_17930 | -
Erythrose-4-Phosphate Epimerase | D-Ribulose5-phosphate <=> D-Xylulose5-phosphate | cytosol | 5.1.3.1 | ciu:G4D55_19145 or cdf:CD630_25750 or cdf:CD630_23190 | -
Phosphogluconate Dehydrogenase (Decarboxylating) | 6-Phospho-D-gluconate + NADP <=> NADPH + CO2 + D-Ribulose5-phosphate | cytosol | 1.1.1.351, 1.1.1.44 | mkr:MKOR_00050 | -
5-phosphoribose pyrophosphorylase | ATP + ribose-5-phosphate <=> AMP + H+ + PRPP | cytosol | 2.7.6.1 | cdf:CD630_35140 | -
ATP:2-dehydro-3-deoxy-D-gluconate 6-phosphotransferase | ATP + 2-keto-3-deoxygluconate <=> 2-Dehydro-3-deoxy-D-galactonate 6-phosphate + ADP + H+ | cytosol | 2.7.1.45 | cdc:CD196_3453 | -

Subsystem: Pentose phosphate pathway